AGORA2 Bacillus thuringiensis MC28: Heme synthesis
Organism: Bacillus thuringiensis MC28
10 reactions and 13 genes.

- L-Glutamate 1-semialdehyde <=> 5-Amino-4-oxopentanoate in the cytosol. glutamate-1-semialdehyde aminotransferase (EC 5.4.3.8), encoded by MC28_RS18580 or MC28_RS26370.
- 2 5-Amino-4-oxopentanoate => 2 Water + proton + Porphobilinogen in the cytosol. Porphobilinogen Synthase (EC 4.2.1.24), encoded by MC28_RS18585.
- Water + 4 Porphobilinogen => Hydroxymethylbilane + 4 Ammonium in the cytosol. Hydroxymethylbilane Synthase (EC 2.5.1.61, 4.3.1.8), encoded by MC28_RS18595.
- Hydroxymethylbilane => Water + Uroporphyrinogen III in the cytosol. Uroporphyrinogen-Iii Synthase (EC 4.2.1.75), encoded by MC28_RS18590 or MC28_RS06710.
- 4 proton + Uroporphyrinogen III => 4 Carbon dioxide + Coproporphyrinogen III in the cytosol. Uroporphyrinogen Decarboxylase (Uroporphyrinogen Iii) (EC 4.1.1.37), encoded by MC28_RS01560.
- Coproporphyrinogen III + 2 proton + O2 => 2 Carbon dioxide + 2 Water + Protoporphyrinogen IX in the cytosol. Coproporphyrinogen Oxidase (O2 Required) (EC 1.3.3.3), encoded by MC28_RS17875.
- 3 O2 + 2 Protoporphyrinogen IX => 6 Water + 2 Protoporphyrin in the cytosol. protoporphyrin hydrolase (EC 1.3.3.4), encoded by MC28_RS08095 or MC28_RS01570.
- Fe2+ + Protoporphyrin => 2 proton + Protoheme in the cytosol. Ferrochelatase, Cytosol, encoded by MC28_RS01885 or MC28_RS01565.
- Farnesyl diphosphate + Water + Protoheme => Heme O + Diphosphate in the cytosol. Heme O synthase (EC 2.5.1.-), encoded by MC28_RS15990.
- UroporphyrinogenI + 4 proton => 4 Carbon dioxide + Coproporphyrinogen I in the cytosol. uroporphyrinogen decarboxylase (uroporphyrinogen I) (EC 4.1.1.37), encoded by MC28_RS01560.